EMBL GEMs Streptomyces paucisporeus CGMCC 4 2025: Murein Recycling
Organism: Streptomyces paucisporeus CGMCC 4 2025
26 reactions and 20 genes.
The model file names no subsystems; reactions are grouped by the subsystem or pathway that their identifiers have in BiGG, VMH, KEGG or MetaCyc, so a group may be only a fragment of its pathway.

reaction | equation | compartment | EC | gene rule | PMID
ALAALAD: D-alanine-D-alanine dipeptidase | D-Alanyl-D-alanine + H2O → 2 D-Alanine | cytosol | 3.4.13.22 | WP_079190245.1 | -
MDDEP3pp: Murein D,D-endopeptidase (murein5px4p) (periplasm) | H2O + Two disacharide linked murein units, pentapeptide crosslinked tetrapeptide (A2pm->D-ala) (middle of chain) → Two linked disacharide pentapeptide and tetrapeptide murein units (uncrosslinked, middle of chain) | periplasm | - | WP_073499136.1 or WP_079189705.1 | -
MDDEP4pp: Murein D,D-endopeptidase (murein4px4px4p) (periplasm) | H2O + Three disacharide linked murein units (tetrapeptide crosslinked tetrapeptide (A2pm->D-ala) & tetrapeptide corsslinked tetrapeptide (A2pm->D-ala)) (middle of chain) → Three disacharide linked murein units (tetrapeptide crosslinked tetrapeptide (A2pm->D-ala), one uncrosslinked tetrapaptide) (middle of chain) | periplasm | - | WP_073499136.1 or WP_079189705.1 | -
MLTGY4pp: Murein lytic transglycosylase (murein4px4p4p) (periplasm) | Three disacharide linked murein units (tetrapeptide crosslinked tetrapeptide (A2pm->D-ala), one uncrosslinked tetrapaptide) (middle of chain) → N-Acetyl-D-glucosamine(anhydrous)N-Acetylmuramyl-tetrapeptide + Two disacharide linked murein units, tetrapeptide corsslinked tetrapeptide (A2pm->D-ala) (middle of chain) | periplasm | - | WP_073501519.1 | -
AGM4PApp: N-Acetyl-D-glucosamine(anhydrous)N-Acetylmuramyl-tetrapeptide amidase (periplasm) | N-Acetyl-D-glucosamine(anhydrous)N-Acetylmuramyl-tetrapeptide + H2O → L-alanine-D-glutamate-meso-2,6-diaminoheptanedioate-D-alanine + N-Acetyl-D-glucosamine(anhydrous)N-Acetylmuramic acid | periplasm | - | WP_073492705.1 | -
4PEPTabcpp: Tetrapeptide (LalaDgluMdapDala) transport via ABC system (periplasm) | ATP [cytosol] + H2O [cytosol] + L-alanine-D-glutamate-meso-2,6-diaminoheptanedioate-D-alanine [periplasm] → L-alanine-D-glutamate-meso-2,6-diaminoheptanedioate-D-alanine [cytosol] + ADP [cytosol] + H+ [cytosol] + Phosphate [cytosol] | several | - | WP_073492980.1 and WP_073492984.1 and WP_073492986.1 and WP_073492990.1 and WP_073500740.1 | -
4PCP: Tetrapeptide L,D-carboxypeptidase | L-alanine-D-glutamate-meso-2,6-diaminoheptanedioate-D-alanine + H2O → L-alanine-D-glutamate-meso-2,6-diaminoheptanedioate + D-Alanine | cytosol | - | WP_079189889.1 | -
UM3PL: UDP-N-acetylmuramate:L-alanyl-gamma-D-glutamyl-meso-diaminopimelate ligase | L-alanine-D-glutamate-meso-2,6-diaminoheptanedioate + ATP + UDP-N-acetylmuramate → ADP + H+ + Phosphate + UDP-N-acetylmuramoyl-L-alanyl-D-gamma-glutamyl-meso-2,6-diaminopimelate | cytosol | - | - | -
AGM4Pt2pp: GlcNAc-anhMurNAc tetrapeptide transport in via proton symport (periplasm) | N-Acetyl-D-glucosamine(anhydrous)N-Acetylmuramyl-tetrapeptide [periplasm] + H+ [periplasm] → N-Acetyl-D-glucosamine(anhydrous)N-Acetylmuramyl-tetrapeptide [cytosol] + H+ [cytosol] | several | - | - | -
AGM4PA: N-Acetyl-D-glucosamine(anhydrous)N-Acetylmuramyl-tetrapeptide amidase | N-Acetyl-D-glucosamine(anhydrous)N-Acetylmuramyl-tetrapeptide + H2O → L-alanine-D-glutamate-meso-2,6-diaminoheptanedioate-D-alanine + N-Acetyl-D-glucosamine(anhydrous)N-Acetylmuramic acid | cytosol | - | WP_073492705.1 or WP_079189682.1 | -
AGMH: N-Acetyl-D-glucosamine(anhydrous)N-Acetylmuramyl beta -1,4-N-acetylglucosaminidase | N-Acetyl-D-glucosamine(anhydrous)N-Acetylmuramic acid + H2O → N-Acetyl-D-glucosamine + 1,6-anhydrous-N-Acetylmuramate | cytosol | - | WP_073500947.1 | -
ACGAMK: N-acetylglucosamine kinase | N-Acetyl-D-glucosamine + ATP → N-Acetyl-D-glucosamine 6-phosphate + ADP + H+ | cytosol | 2.7.1.59 | - | -
ANHMK: 1,6-anhydrous-N-Acetylmuramate kinase | 1,6-anhydrous-N-Acetylmuramate + ATP + H2O → N-acetylmuramate 6-phosphate + ADP + H+ | cytosol | - | - | -
AGM4PCP: N-Acetyl-D-glucosamine(anhydrous)N-Acetylmuramyl-tetrapeptide L,D-carboxypeptidase | N-Acetyl-D-glucosamine(anhydrous)N-Acetylmuramyl-tetrapeptide + H2O → D-Alanine + N-Acetyl-D-glucosamine(anhydrous)N-Acetylmuramyl-tripeptide | cytosol | - | WP_079189889.1 | -
AGM3PA: N-Acetyl-D-glucosamine(anhydrous)N-Acetylmuramyl-tripeptide amidase | N-Acetyl-D-glucosamine(anhydrous)N-Acetylmuramyl-tripeptide + H2O → L-alanine-D-glutamate-meso-2,6-diaminoheptanedioate + N-Acetyl-D-glucosamine(anhydrous)N-Acetylmuramic acid | cytosol | - | WP_073492705.1 or WP_079189682.1 | -
AGM3PH: N-Acetyl-D-glucosamine(anhydrous)N-Acetylmuramyl-tripeptide beta -1,4-N-acetylglucosaminidase | N-Acetyl-D-glucosamine(anhydrous)N-Acetylmuramyl-tripeptide + H2O → N-Acetyl-D-glucosamine + 1,6-anhydrous-N-Acetylmuramyl-tripeptide | cytosol | - | WP_073500947.1 | -
AM3PA: Anhydrous-N-Acetylmuramyl-tripeptide amidase | 1,6-anhydrous-N-Acetylmuramyl-tripeptide + H2O → L-alanine-D-glutamate-meso-2,6-diaminoheptanedioate + 1,6-anhydrous-N-Acetylmuramate | cytosol | - | WP_073492705.1 or WP_079189682.1 | -
AGM4PH: N-Acetyl-D-glucosamine(anhydrous)N-Acetylmuramyl-tetrapeptide beta -1,4-N-acetylglucosaminidase | N-Acetyl-D-glucosamine(anhydrous)N-Acetylmuramyl-tetrapeptide + H2O → N-Acetyl-D-glucosamine + 1,6-anhydrous-N-Acetylmuramyl-tetrapeptide | cytosol | - | WP_073500947.1 | -
AM4PA: Anhydrous-N-Acetylmuramyl-tetrapeptide amidase | 1,6-anhydrous-N-Acetylmuramyl-tetrapeptide + H2O → L-alanine-D-glutamate-meso-2,6-diaminoheptanedioate-D-alanine + 1,6-anhydrous-N-Acetylmuramate | cytosol | - | WP_073492705.1 or WP_079189682.1 | -
AM4PCP: Anhydrous-N-Acetylmuramyl-tetrapeptide L,D-carboxypeptidase | 1,6-anhydrous-N-Acetylmuramyl-tetrapeptide + H2O → D-Alanine + 1,6-anhydrous-N-Acetylmuramyl-tripeptide | cytosol | - | WP_079189889.1 | -
MDDEP1pp: Murein D,D-endopeptidase (murein4px4p) (periplasm) | H2O + Two disacharide linked murein units, tetrapeptide corsslinked tetrapeptide (A2pm->D-ala) (middle of chain) → Two linked disacharide tetrapeptide murein units (uncrosslinked, middle of chain) | periplasm | - | WP_073499136.1 or WP_079189705.1 | -
MLTGY1pp: Murein lytic transglycosylase (murein4p4p) (periplasm) | Two linked disacharide tetrapeptide murein units (uncrosslinked, middle of chain) → 2 N-Acetyl-D-glucosamine(anhydrous)N-Acetylmuramyl-tetrapeptide | periplasm | - | WP_073501519.1 | -
MLDEP2pp: Murein L,D-endopeptidase (murein5px3p) (periplasm) | H2O + Two disacharide linked murein units, pentapeptide corsslinked tripeptide (A2pm->A2pm) (middle of chain) → Two linked disacharide pentapeptide and tripeptide murein units (uncrosslinked, middle of chain) | periplasm | - | WP_073498768.1 or WP_073500324.1 or WP_073501853.1 or WP_073502377.1 or WP_073502381.1 | -
MLTGY2pp: Murein lytic transglycosylase (murein4p3p) (periplasm) | Two linked disacharide tetrapeptide and tripeptide murein units (uncrosslinked, middle of chain) → N-Acetyl-D-glucosamine(anhydrous)N-Acetylmuramyl-tripeptide + N-Acetyl-D-glucosamine(anhydrous)N-Acetylmuramyl-tetrapeptide | periplasm | - | WP_073501519.1 | -
AGM3PApp: N-Acetyl-D-glucosamine(anhydrous)N-Acetylmuramyl-tripeptide amidase (periplasm) | N-Acetyl-D-glucosamine(anhydrous)N-Acetylmuramyl-tripeptide + H2O → L-alanine-D-glutamate-meso-2,6-diaminoheptanedioate + N-Acetyl-D-glucosamine(anhydrous)N-Acetylmuramic acid | periplasm | - | WP_073492705.1 | -
3PEPTabcpp: Tripeptide (LalaDgluMdap) transport via ABC system (periplasm) | ATP [cytosol] + H2O [cytosol] + L-alanine-D-glutamate-meso-2,6-diaminoheptanedioate [periplasm] → L-alanine-D-glutamate-meso-2,6-diaminoheptanedioate [cytosol] + ADP [cytosol] + H+ [cytosol] + Phosphate [cytosol] | several | - | (WP_073492984.1 and WP_073492986.1 and WP_073492990.1 and WP_073500738.1 and WP_073500740.1) or (WP_073492986.1 and WP_073492990.1 and WP_073492994.1 and WP_073500738.1 and WP_073500740.1) | -